Cardiolipin Biosynthesis CL(8:0/a-17:0/i-21:0/i-24:0) (SMP0366016)

Organism: Homo sapiens
Category: Metabolite Pathway / Metabolic

Description
Cardiolipin (CL) is an important component of the inner mitochondrial membrane where it constitutes about 20% of the total lipid composition. It is essential for the optimal function of numerous enzymes that are involved in mitochondrial energy metabolism (Wikipedia). Cardiolipin biosynthesis occurs mainly in the mitochondria, but there also exists an alternative synthesis route for CDP-diacylglycerol that takes place in the endoplasmic reticulum. This second route may supplement this pathway. All membrane-localized enzymes are coloured dark green in the image. First, dihydroxyacetone phosphate (or glycerone phosphate) from glycolysis is used by the cytosolic enzyme glycerol-3-phosphate dehydrogenase [NAD(+)] to synthesize sn-glycerol 3-phosphate. Second, the mitochondrial outer membrane enzyme glycerol-3-phosphate acyltransferase esterifies an acyl-group to the sn-1 position of sn-glycerol 3-phosphate to form 1-acyl-sn-glycerol 3-phosphate (lysophosphatidic acid or LPA). Third, the enzyme 1-acyl-sn-glycerol-3-phosphate acyltransferase converts LPA into phosphatidic acid (PA or 1,2-diacyl-sn-glycerol 3-phosphate) by esterifying an acyl-group to the sn-2 position of the glycerol backbone. PA is then transferred to the inner mitochondrial membrane to continue cardiolipin synthesis. Fourth, magnesium-dependent phosphatidate cytidylyltransferase catalyzes the conversion of PA into CDP-diacylglycerol. Fifth, CDP-diacylglycerol--glycerol-3-phosphate 3-phosphatidyltransferase synthesizes phosphatidylglycerophosphate (PGP). Sixth, phosphatidylglycerophosphatase and protein-tyrosine phosphatase dephosphorylates PGP to form phosphatidylglycerol (PG). Last, cardiolipin synthase catalyzes the synthesis of cardiolipin by transferring a phosphatidyl group from a second CDP-diacylglycerol to PG. It requires a divalent metal cation cofactor.

Reactions among these elements
1. Dihydroxyacetone phosphate + NADH => Glycerol 3-phosphate + NAD; catalyst: Glycerol-3-phosphate dehydrogenase [NAD(+)], cytoplasmic (GPD1)
2. Octanoyl-CoA + Glycerol 3-phosphate => Coenzyme A + LysoPA(8:0/0:0); catalyst: Glycerol-3-phosphate acyltransferase (GPAM)
3. LysoPA(8:0/0:0) + Anteisoheptadecanoyl-CoA => Coenzyme A + PA(8:0/a-17:0); catalyst: 1-Acyl-sn-glycerol-3-phosphate acyltransferase epsilon

Proteins
Glycerol-3-phosphate dehydrogenase [NAD(+)], cytoplasmic (GPD1, P21695); 1-Acyl-sn-glycerol-3-phosphate acyltransferase epsilon (AGPAT5, Q9NUQ2); Phosphatidate cytidylyltransferase 2 (CDS2, O95674); CDP-diacylglycerol--glycerol-3-phosphate 3-phosphatidyltransferase, mitochondrial (PGS1, Q32NB8); Phosphatidylglycerophosphatase and protein-tyrosine phosphatase 1 (PTPMT1, Q8WUK0); Cardiolipin synthase (CRLS1, Q9UJA2); Glycerol-3-phosphate acyltransferase

Genes in the diagram
GPAM

Metabolites
Anteisoheptadecanoyl-CoA; CDP-DG(i-21:0/i-24:0); Coenzyme A; Cytidine monophosphate; Cytidine triphosphate; Dihydroxyacetone phosphate; Glycerol 3-phosphate; Hydrogen Ion; LysoPA(8:0/0:0); NAD; NADH; Octanoyl-CoA; PA(8:0/a-17:0); PG(16:0/16:0); Phosphate; Pyrophosphate; Water

References
PMID 16678169, PMID 21173190, PMID 22409430, PMID 16460752, PMID 24549054, PMID 7772607, PMID 14702039, PMID 17974005